Aminosugar metabolism in Escherichia coli PA2
Subsystem of AGORA2 Escherichia coli PA2, a genome-scale metabolic model of Escherichia coli PA2, version 2.01. It holds 13 reactions and 13 genes.

- N-acetylneuraminate → N-acetyl-D-mannosamine + Pyruvate in the cytosol. N-Acetylneuraminate lyase (EC 4.1.3.3), encoded by ECPA2_RS05760.
- N-acetyl-D-mannosamine + ATP → N-acetyl-D-mannosamine 6-phosphate(2-) + ADP + proton in the cytosol. N-Acetyl-D-Mannosamine Kinase (EC 2.7.1.60), encoded by ECPA2_RS05775.
- N-acetyl-D-mannosamine 6-phosphate(2-) ⇌ N-acetyl-D-glucosamine 6-phosphate(2-) in the cytosol. N-acetylmannosamine 6-phosphate epimerase (EC 5.1.3.9), encoded by ECPA2_RS05770.
- N-acetyl-D-glucosamine 6-phosphate(2-) + Water → Acetate + D-Glucosamine 6-phosphate in the cytosol. N-Acetylglucosamine-6-Phosphate Deacetylase (EC 3.5.1.25), encoded by ECPA2_RS20045.
- D-Glucosamine 6-phosphate + Water → D-Fructose 6-phosphate + Ammonium in the cytosol. Glucosamine-6-Phosphate Deaminase (EC 3.5.99.6), encoded by ECPA2_RS20040.
- D-Fructose 6-phosphate + L-glutamine → D-Glucosamine 6-phosphate + L-glutamate in the cytosol. Glutamine-Fructose-6-Phosphate Transaminase (EC 2.6.1.16), encoded by 1005487.3.4567.peg.
- Water + UDP-N-acetyl-alpha-D-glucosamine(2-) ⇌ N-acetyl-D-mannosamine + proton + UDP in the cytosol. UDP-N-acetyl-D-glucosamine 2-epimerase (Hydrolysis) (EC 3.2.1.183, 5.1.3.14, 5.1.3.7), encoded by ECPA2_RS03170.
- N-Acetyl-D-glucosamine 1-phosphate + proton + UTP → Diphosphate + UDP-N-acetyl-alpha-D-glucosamine(2-) in the cytosol. UDP-N-Acetylglucosamine Diphosphorylase (EC 2.7.7.23), encoded by 1005487.3.4568_5_4.peg.
- UDP-N-acetyl-alpha-D-glucosamine(2-) ⇌ UDP-N-acetyl-D-mannosamine in the cytosol. UDP-N-acetylglucosamine 2-epimerase (EC 5.1.3.14), encoded by ECPA2_RS03170.
- Water + 2 Nicotinamide adenine dinucleotide + UDP-N-acetyl-D-mannosamine → 3 proton + 2 Nicotinamide adenine dinucleotide - reduced + UDP-N-acetyl-D-mannosaminouronate in the cytosol. UDP-N-acetyl-D-mannosamine oxidoreductase (EC 1.1.1.336), encoded by ECPA2_RS03165.
- UDP-N-acetyl-alpha-D-glucosamine(2-) ⇌ UDP-N-acetyl-D-galactosamine(2-) in the cytosol. UDP-N-Acetylglucosamine 4-Epimerase (EC 5.1.3.7), encoded by ECPA2_RS19635 or (ECPA2_RS12005 or ECPA2_RS19635).
- (R)-3-Hydroxytetradecanoyl-[acyl-carrier protein] + UDP-N-acetyl-alpha-D-glucosamine(2-) ⇌ acyl carrier protein + UDP-3-O-(3-hydroxytetradecanoyl)-N-acetylglucosamine in the cytosol. UDP-N-acetylglucosamine acyltransferase (EC 2.3.1.129), encoded by ECPA2_RS22595.
- Phosphoenolpyruvate + UDP-N-acetyl-alpha-D-glucosamine(2-) ⇌ hydrogenphosphate + UDP-N-acetyl-3-O-(1-carboxyvinyl)-D-glucosamine in the cytosol. UDP-N-acetylglucosamine 1-carboxyvinyltransferase (EC 2.5.1.7), encoded by ECPA2_RS05910.

Genes: ECPA2_RS05760, ECPA2_RS20045, ECPA2_RS05770, ECPA2_RS05775, ECPA2_RS20040, 1005487.3.4567.peg, ECPA2_RS03165, ECPA2_RS03170, ECPA2_RS19635, ECPA2_RS12005, ECPA2_RS22595, ECPA2_RS05910, 1005487.3.4568_5_4.peg